One subsystem of filtered-Reactions.tbl (DriesClose/Validation-PaRMMoSaHN), a genome-scale metabolic model of an organism or community that the file does not name: 4 reactions and 1 gene.

1. rxn03391, EC 2.1.1.201
   S-Adenosyl-L-methionine + 2-Hexaprenyl-6-methoxy-1,4-benzoquinone => H+ + S-Adenosyl-homocysteine + 2-Hexaprenyl-3-methyl-6-methoxy-1,4-benzoquinone  (cytosol)
   Genes: KDHFCO_03975

2. rxn03397_c0, EC 2.1.1.201
   S-Adenosyl-L-methionine + 2-Octaprenyl-6-methoxy-1,4-benzoquinone => H+ + S-Adenosyl-homocysteine + 2-Octaprenyl-3-methyl-6-methoxy-1,4-benzoquinone  (cytosol)
   Genes: KDHFCO_03975

3. 2-Octaprenyl-6-methoxy-benzoquinol methylase, EC 2.1.1.201
   S-Adenosyl-L-methionine + 2-Octaprenyl-6-methoxy-1,4-benzoquinol => H+ + S-Adenosyl-homocysteine + 2-Octaprenyl3-methyl-6-methoxy- 1,4-benzoquinol  (cytosol)
   Genes: KDHFCO_03975

4. R08774, EC 2.1.1.201
   S-Adenosyl-L-methionine + 2-Polyprenyl-6-methoxy-1,4-benzoquinone => H+ + S-Adenosyl-homocysteine + 2-Polyprenyl-3-methyl-6-methoxy-1,4-benzoquinone  (cytosol)
   Genes: KDHFCO_03975

Subsystem: ubiquinol-8 biosynthesis (eukaryotic)